AGORA2 Klebsiella pneumoniae subsp pneumoniae KPNIH18: Aminosugar metabolism
Organism: Klebsiella pneumoniae subsp pneumoniae KPNIH18
16 reactions and 25 genes.
Reactions are grouped by the subsystem they have in other AGORA2 strains.

1. CDPglucose 4,6-hydro-lyase, EC 4.2.1.45
   CDPglucose -> CDP-4-dehydro-6-deoxy-D-glucose + Water  (cytoplasm)
   Genes: KPNIH18_RS18480 or WP_004151699.1

2. UDPglucosamine 4-epimerase
   UDP-glucosamine <-> UDP-galactosamine  (cytoplasm)
   Genes: KPNIH18_RS18590 or WP_002895150.1

3. Phosphoacetylglucosamine Mutase, EC 5.4.2.3
   N-acetyl-D-glucosamine 6-phosphate(2-) <-> N-Acetyl-D-glucosamine 1-phosphate  (cytoplasm)
   Genes: KPNIH18_RS21010 or WP_004151380.1

4. UDP-N-Acetylglucosamine Diphosphorylase, EC 2.7.7.23
   N-Acetyl-D-glucosamine 1-phosphate + proton + UTP -> Diphosphate + UDP-N-acetyl-alpha-D-glucosamine(2-)  (cytoplasm)
   Genes: 1128952.3.3564_5_4.peg

5. UDP-N-acetylglucosamine 2-epimerase, EC 5.1.3.14
   UDP-N-acetyl-alpha-D-glucosamine(2-) <-> UDP-N-acetyl-D-mannosamine  (cytoplasm)
   Genes: KPNIH18_RS05970

6. UDP-N-acetyl-D-mannosamine oxidoreductase, EC 1.1.1.336
   Water + 2 Nicotinamide adenine dinucleotide + UDP-N-acetyl-D-mannosamine -> 3 proton + 2 Nicotinamide adenine dinucleotide - reduced + UDP-N-acetyl-D-mannosaminouronate  (cytoplasm)
   Genes: KPNIH18_RS05965 or WP_002883302.1

7. UDP-N-acetyl-D-glucosamine 2-epimerase (Hydrolysis), EC 3.2.1.183, 5.1.3.14, 5.1.3.7
   Water + UDP-N-acetyl-alpha-D-glucosamine(2-) <-> N-acetyl-D-mannosamine + proton + UDP  (cytoplasm)
   Genes: KPNIH18_RS05970

8. N-Acetyl-D-Mannosamine Kinase, EC 2.7.1.60
   N-acetyl-D-mannosamine + ATP -> N-acetyl-D-mannosamine 6-phosphate(2-) + ADP + proton  (cytoplasm)
   Genes: KPNIH18_RS26185

9. N-acetylmannosamine 6-phosphate epimerase, EC 5.1.3.9
   N-acetyl-D-mannosamine 6-phosphate(2-) <-> N-acetyl-D-glucosamine 6-phosphate(2-)  (cytoplasm)
   Genes: KPNIH18_RS25825 or WP_002918463.1

10. N-Acetylglucosamine-6-Phosphate Deacetylase, EC 3.5.1.25
   N-acetyl-D-glucosamine 6-phosphate(2-) + Water -> Acetate + D-Glucosamine 6-phosphate  (cytoplasm)
   Genes: WP_002894747.1 or KPNIH18_RS18920

11. Glucosamine-6-Phosphate Deaminase, EC 3.5.99.6
   D-Glucosamine 6-phosphate + Water -> D-Fructose 6-phosphate + Ammonium  (cytoplasm)
   Genes: WP_004151545.1 or KPNIH18_RS18915 or WP_002894749.1

12. Glutamine-Fructose-6-Phosphate Transaminase, EC 2.6.1.16
   D-Fructose 6-phosphate + L-glutamine -> D-Glucosamine 6-phosphate + L-glutamate  (cytoplasm)
   Genes: 1128952.3.3563.peg or 1128952.3.4661.peg

13. N-Acetyl-D-mannosamine 6-phosphate hydrolase
   N-acetyl-D-mannosamine + hydrogenphosphate <-> N-acetyl-D-mannosamine 6-phosphate(2-) + Water  (cytoplasm)
   Genes: WP_002911505.1

14. UDP-N-Acetylglucosamine 4-Epimerase, EC 5.1.3.7
   UDP-N-acetyl-alpha-D-glucosamine(2-) <-> UDP-N-acetyl-D-galactosamine(2-)  (cytoplasm)
   Genes: KPNIH18_RS18590 or KPNIH18_RS18590 or WP_002895150.1

15. UDP-N-acetylglucosamine acyltransferase, EC 2.3.1.129
   (R)-3-Hydroxytetradecanoyl-[acyl-carrier protein] + UDP-N-acetyl-alpha-D-glucosamine(2-) <-> acyl carrier protein + UDP-3-O-(3-hydroxytetradecanoyl)-N-acetylglucosamine  (cytoplasm)
   Genes: KPNIH18_RS09460 or WP_002889371.1

16. UDP-N-acetylglucosamine 1-carboxyvinyltransferase (EC 2.5.1.7)
   Phosphoenolpyruvate + UDP-N-acetyl-alpha-D-glucosamine(2-) <-> hydrogenphosphate + UDP-N-acetyl-3-O-(1-carboxyvinyl)-D-glucosamine  (cytoplasm)
   Genes: KPNIH18_RS25690 or WP_002918382.1

Genes: KPNIH18_RS21010, WP_004151380.1, WP_002894747.1, KPNIH18_RS18920, KPNIH18_RS25825, WP_002918463.1, KPNIH18_RS26185, WP_002911505.1, KPNIH18_RS18480, WP_004151699.1, KPNIH18_RS18590, WP_002895150.1, WP_004151545.1, KPNIH18_RS18915, WP_002894749.1, 1128952.3.3563.peg, 1128952.3.4661.peg, KPNIH18_RS05965, WP_002883302.1, KPNIH18_RS05970, KPNIH18_RS09460, WP_002889371.1, KPNIH18_RS25690, WP_002918382.1, 1128952.3.3564_5_4.peg